AGORA2 Staphylococcus aureus subsp aureus 132: Transport, extracellular (part 2 of 2)
Organism: Staphylococcus aureus subsp aureus 132
201 reactions and 149 genes.

reaction | equation | compartment | EC | gene rule | PMID
GLYTYRabc: Glycyl-L-tyrosine transport via ABC system | ATP [cytosol] + Glycyl-L-tyrosine [extracellular space] + H2O [cytosol] → ADP [cytosol] + Glycyl-L-tyrosine [cytosol] + H+ [cytosol] + phosphate [cytosol] | several | - | (SA132E_RS0105355 or SA132E_RS0105335) or (SA132E_RS0105325 or SA132E_RS0105365) or (SA132E_RS0105330 or SA132E_RS0105350) or SA132E_RS0113940 or (SA132E_RS0105340 or SA132E_RS0101540 or SA132E_RS0105345) | -
GLYt2r: Glycine Reversible Transport via Proton Symport | Glycine [extracellular space] + H+ [extracellular space] ⇌ Glycine [cytosol] + H+ [cytosol] | several | - | 644279.4.1842_7.peg or 644279.4.2584_7.peg | -
H2Ot: H2O Transport via Diffusion | H2O [extracellular space] ⇌ H2O [cytosol] | several | - | - | -
H2St: h2s transport (diffusion) | Hydrogen sulfide [extracellular space] ⇌ Hydrogen sulfide [cytosol] | several | - | - | -
HEMEti: Heme transport via ABC system | ATP [cytosol] + H2O [cytosol] + Protoheme [extracellular space] → ADP [cytosol] + H+ [cytosol] + Protoheme [cytosol] + phosphate [cytosol] | several | 3.6.3.41 | (SA132E_RS0100920 or SA132E_RS0112375 or SA132E_RS0105595) and SA132E_RS0112370 and SA132E_RS0112365 | -
HG2abc: Mercury (Hg+2) ABC transporter | ATP [cytosol] + H2O [cytosol] + Hg2+ [cytosol] → ADP [cytosol] + H+ [cytosol] + Hg2+ [extracellular space] + phosphate [cytosol] | several | - | SA132E_RS0114445 | -
HISCAT1: Transport of L-Histidine by Y+ Transporter | L-histidine [cytosol] ⇌ L-histidine [extracellular space] | several | - | 644279.4.2455_16.peg | -
HMPyrABC: Hydroxymethylpyrimidine transport via ABC | 4-Amino-5-hydroxymethyl-2-methylpyrimidine [extracellular space] + ATP [cytosol] + H2O [cytosol] → 4-Amino-5-hydroxymethyl-2-methylpyrimidine [cytosol] + ADP [cytosol] + H+ [cytosol] + phosphate [cytosol] | several | - | 644279.4.1080_29.peg | -
ILEt2r: L-isoleucine reversible transport via proton symport | H+ [extracellular space] + L-isoleucine [extracellular space] ⇌ H+ [cytosol] + L-isoleucine [cytosol] | several | - | SA132E_RS0101300 or SA132E_RS0101935 or SA132E_RS0107970 | -
ILEt4: Transport of L-Isoleucine  via Sodium Symport | L-isoleucine [extracellular space] + Sodium [extracellular space] → L-isoleucine [cytosol] + Sodium [cytosol] | several | - | 644279.4.258_27.peg or 644279.4.374_27.peg | -
INSt2: Inosine Transport in via Proton Symport, Reversible | H+ [extracellular space] + Inosine [extracellular space] ⇌ H+ [cytosol] + Inosine [cytosol] | several | - | SA132E_RS0103280 | -
LACpts: Lactose transport via PEP:Pyr PTS | Lactose [extracellular space] + Phosphoenolpyruvate [cytosol] → Lactose 6-phosphate [cytosol] + Pyruvate [cytosol] | several | 2.8.3.1 | SA132E_RS0112445 or SA132E_RS0112450 or SA132E_RS0112445 | -
LEUt2r: L-leucine reversible transport via proton symport | H+ [extracellular space] + L-leucine [extracellular space] ⇌ H+ [cytosol] + L-leucine [cytosol] | several | - | SA132E_RS0101300 or SA132E_RS0107970 or SA132E_RS0101935 | -
LEUt4: Transport of L-Leucine via Sodium Symport | L-leucine [extracellular space] + Sodium [extracellular space] → L-leucine [cytosol] + Sodium [cytosol] | several | - | 644279.4.258_27.peg or 644279.4.374_27.peg | -
LYSt3: L-lysine transport out via proton antiport (cytoplasm to extracellular) | H+ [extracellular space] + L-lysine [cytosol] → H+ [cytosol] + L-lysine [extracellular space] | several | - | SA132E_RS0104855 | -
L_LACt2r: L-Lactate Reversible Transport via Proton Symport | H+ [extracellular space] + L-lactate [extracellular space] ⇌ H+ [cytosol] + L-lactate [cytosol] | several | - | SA132E_RS0100895 or SA132E_RS0113370 | -
MALNAt: na1[c]/malate symporter | L-malate [extracellular space] + Sodium [extracellular space] ⇌ L-malate [cytosol] + Sodium [cytosol] | several | - | SA132E_RS0100330 | -
MALt2r: L-malate reversible transport via proton symport | H+ [extracellular space] + L-malate [extracellular space] ⇌ H+ [cytosol] + L-malate [cytosol] | several | - | SA132E_RS0100330 | -
MALTHXabc: maltohexaose transport via ABC system | ATP [cytosol] + H2O [cytosol] + Maltohexaose [extracellular space] → ADP [cytosol] + H+ [cytosol] + Maltohexaose [cytosol] + phosphate [cytosol] | several | - | SA132E_RS0101420 or SA132E_RS0101425 or SA132E_RS0101410 or SA132E_RS0101415 | -
MALTTRabc: Maltotriose transport via ABC system | ATP [cytosol] + H2O [cytosol] + maltotriose [extracellular space] → ADP [cytosol] + H+ [cytosol] + maltotriose [cytosol] + phosphate [cytosol] | several | 3.6.3 | SA132E_RS0101415 and SA132E_RS0101420 and SA132E_RS0101410 and SA132E_RS0101425 | -
MALTabc: maltose transport via ABC system | ATP [cytosol] + H2O [cytosol] + Maltose [extracellular space] → ADP [cytosol] + H+ [cytosol] + Maltose [cytosol] + phosphate [cytosol] | several | 3.6.3.19 | SA132E_RS0101410 or SA132E_RS0101410 or (SA132E_RS0101415 and SA132E_RS0101420 and SA132E_RS0101425) | -
MALTpts: maltose transport via PEP:Pyr PTS | Maltose [extracellular space] + Phosphoenolpyruvate [cytosol] → Maltose 6-phosphate [cytosol] + Pyruvate [cytosol] | several | - | SA132E_RS0101575 and SA132E_RS0105840 and unknown gene and SA132E_RS0101575 | -
MAN6Pt6_2: Mannose-6-phosphate transport via phosphate antiport | D-Mannose 6-phosphate [extracellular space] + 2 phosphate [cytosol] → D-Mannose 6-phosphate [cytosol] + 2 phosphate [extracellular space] | several | - | SA132E_RS0101450 | -
MANabc: mannose transport via ABC transporter | ATP [cytosol] + H2O [cytosol] + D-Mannose [extracellular space] → ADP [cytosol] + H+ [cytosol] + D-Mannose [cytosol] + phosphate [cytosol] | several | - | - | -
MANpts: D-mannose transport via PEP:Pyr PTS | D-Mannose [extracellular space] + Phosphoenolpyruvate [cytosol] → D-Mannose 6-phosphate [cytosol] + Pyruvate [cytosol] | several | - | SA132E_RS0105840 and unknown gene and SA132E_RS0100065 and SA132E_RS0100065 and SA132E_RS0100065 | -
METALAabc: L-methionyl-L-alanine transport via ABC system | ATP [cytosol] + H2O [cytosol] + L-methionyl-L-alanine [extracellular space] → ADP [cytosol] + H+ [cytosol] + L-methionyl-L-alanine [cytosol] + phosphate [cytosol] | several | - | (SA132E_RS0105335 or SA132E_RS0105355) or (SA132E_RS0105325 or SA132E_RS0105365) or (SA132E_RS0105330 or SA132E_RS0105350) or SA132E_RS0113940 or (SA132E_RS0101540 or SA132E_RS0105340 or SA132E_RS0105345) | -
METDabc: D-methionine transport via ABC system | ATP [cytosol] + H2O [cytosol] + D-Methionine [extracellular space] → ADP [cytosol] + H+ [cytosol] + D-Methionine [cytosol] + phosphate [cytosol] | several | - | (SA132E_RS0104930 or SA132E_RS0102765) and (SA132E_RS0102760 or SA132E_RS0104925) and unknown gene | -
METSOX1abc: L-methionine S-oxide transport via ABC system | ATP [cytosol] + H2O [cytosol] + L-Methionine Sulfoxide [extracellular space] → ADP [cytosol] + H+ [cytosol] + L-Methionine Sulfoxide [cytosol] + phosphate [cytosol] | several | - | unknown gene and (SA132E_RS0102760 or SA132E_RS0104925) and (SA132E_RS0104930 or SA132E_RS0102765) | -
METSOX2abc: L-methionine R-oxide transport via ABC system | ATP [cytosol] + H2O [cytosol] + L-methionine-R-sulfoxide [extracellular space] → ADP [cytosol] + H+ [cytosol] + L-methionine-R-sulfoxide [cytosol] + phosphate [cytosol] | several | - | (SA132E_RS0102765 or SA132E_RS0104930) and (SA132E_RS0104925 or SA132E_RS0102760) and unknown gene | -
METabc: L-methionine transport via ABC system | ATP [cytosol] + H2O [cytosol] + L-methionine [extracellular space] → ADP [cytosol] + H+ [cytosol] + L-methionine [cytosol] + phosphate [cytosol] | several | - | 644279.4.1037_23.peg or 644279.4.533_23.peg or 644279.4.535_25.peg or 644279.4.56_28.peg or 644279.4.57_27.peg or 644279.4.58_27.peg or 644279.4.59_26.peg or 644279.4.912_23.peg or 644279.4.914_25.peg | -
METt2r: L-methionine reversible transport via proton symport | H+ [extracellular space] + L-methionine [extracellular space] ⇌ H+ [cytosol] + L-methionine [cytosol] | several | - | 644279.4.2465.peg | -
MK8t: Menaquinone Secretion/ Uptake (Menaquinone 8) | Menaquinone 8 [cytosol] ⇌ Menaquinone 8 [extracellular space] | several | - | - | -
MNLpts: mannitol transport via PEP:Pyr PTS | D-Mannitol [extracellular space] + Phosphoenolpyruvate [cytosol] → D-Mannitol 1-phosphate [cytosol] + Pyruvate [cytosol] | several | - | SA132E_RS0112280 and SA132E_RS0112270 and unknown gene and SA132E_RS0105840 and SA132E_RS0112270 | -
MNabc: manganese transport via ABC system | ATP [cytosol] + H2O [cytosol] + Mn2+ [extracellular space] → ADP [cytosol] + H+ [cytosol] + Mn2+ [cytosol] + phosphate [cytosol] | several | 3.6.3.35 | unknown gene and SA132E_RS0103915 and SA132E_RS0103905 and SA132E_RS0103910 | -
MNt2: manganese transport in via proton symport | H+ [extracellular space] + Mn2+ [extracellular space] → H+ [cytosol] + Mn2+ [cytosol] | several | - | SA132E_RS0105955 | -
MQN7te: Menaquinone 7 secretion | Menaquinone 7 [cytosol] → Menaquinone 7 [extracellular space] | several | - | - | -
NACt2r: Nicotinic acid transport by proton symport reversible | H+ [cytosol] + Nicotinate [cytosol] ⇌ H+ [extracellular space] + Nicotinate [extracellular space] | several | - | - | -
NAt3: sodium transport out via proton antiport | H+ [extracellular space] + Sodium [cytosol] → H+ [cytosol] + Sodium [extracellular space] | several | - | (SA132E_RS0105435 or SA132E_RS0113775 or SA132E_RS0103900) or ((SA132E_RS0113775 or SA132E_RS0103900 or SA132E_RS0105435) and SA132E_RS0113020) | -
NCAMt2r: Nicotinamide transport by proton symport reversible | H+ [cytosol] + Nicotinamide [cytosol] ⇌ H+ [extracellular space] + Nicotinamide [extracellular space] | several | - | - | -
NEOPRONTt2r: Neoprontosil transport via proton symport | H+ [extracellular space] + Neoprontosil [extracellular space] ⇌ H+ [cytosol] + Neoprontosil [cytosol] | several | - | - | -
NH4tb: Transport of Ammonium ion | Ammonium [extracellular space] ⇌ Ammonium [cytosol] | several | 3.2.1.18 | - | -
NIabc: nickel transport via ABC system | ATP [cytosol] + H2O [cytosol] + nickel [extracellular space] → ADP [cytosol] + H+ [cytosol] + nickel [cytosol] + phosphate [cytosol] | several | 3.6.3.24 | SA132E_RS0100345 | -
NO3t2: nitrate transport in via proton symport | H+ [extracellular space] + Nitrate [extracellular space] → H+ [cytosol] + Nitrate [cytosol] | several | - | SA132E_RS0113480 | -
NO3t7: nitrate transport in via nitrite antiport | Nitrite [cytosol] + Nitrate [extracellular space] → Nitrite [extracellular space] + Nitrate [cytosol] | several | - | 644279.4.2530_9.peg | -
O2t5i: O2 transport in via diffusion | O2 [extracellular space] → O2 [cytosol] | several | - | - | -
OLSAt2r: Olsalazine transport via proton symport | H+ [extracellular space] + Olsalazine [extracellular space] ⇌ H+ [cytosol] + Olsalazine [cytosol] | several | - | - | -
PBt: Lead (Pb+2) ABC transporter | ATP [cytosol] + H2O [cytosol] + Lead [cytosol] → ADP [cytosol] + H+ [cytosol] + Lead [extracellular space] + phosphate [cytosol] | several | - | SA132E_RS0114445 | -
PIMEtr: pimelate transport via diffusion, reversible | Pimelate [extracellular space] ⇌ Pimelate [cytosol] | several | - | - | -
PIabc: phosphate transport via ABC system | ATP [cytosol] + H2O [cytosol] + phosphate [extracellular space] → ADP [cytosol] + H+ [cytosol] + 2 phosphate [cytosol] | several | 3.6.3.27 | SA132E_RS0107870 and SA132E_RS0107875 and SA132E_RS0107865 and SA132E_RS0107880 | -
PIt6bi: PIt6b irreversible | H+ [extracellular space] + phosphate [extracellular space] → H+ [cytosol] + phosphate [cytosol] | several | - | SA132E_RS0104075 | -
PIt7ir | 3 Sodium [extracellular space] + phosphate [extracellular space] → 3 Sodium [cytosol] + phosphate [cytosol] | several | - | SA132E_RS0100870 | -
PNTOt4: Pantothenate sodium symporter | Sodium [extracellular space] + (R)-Pantothenate [extracellular space] → Sodium [cytosol] + (R)-Pantothenate [cytosol] | several | - | 644279.4.2054_1.peg | -
PPIt2e: Diphosphate export via proton symport | H+ [cytosol] + Diphosphate [cytosol] → H+ [extracellular space] + Diphosphate [extracellular space] | several | - | SA132E_RS0104075 | -
PRONTt2r: Prontosil transport via proton symport | H+ [extracellular space] + Prontosil [extracellular space] ⇌ H+ [cytosol] + Prontosil [cytosol] | several | - | - | -
PROPAT4te: Transport of Proline via Pat4 | L-proline [extracellular space] ⇌ L-proline [cytosol] | several | - | SA132E_RS0103560 | -
PROt2: L proline transport in via proton symport | H+ [extracellular space] + L-proline [extracellular space] → H+ [cytosol] + L-proline [cytosol] | several | - | SA132E_RS0103560 | -
PROt4: Na+/Proline-L Symporter | Sodium [extracellular space] + L-proline [extracellular space] → Sodium [cytosol] + L-proline [cytosol] | several | - | SA132E_RS0110960 | -
PTRCabc: Putrescine-ABC transport | ATP [cytosol] + H2O [cytosol] + Putrescine [extracellular space] → ADP [cytosol] + H+ [cytosol] + phosphate [cytosol] + Putrescine [cytosol] | several | 3.6.3.31 | unknown gene and SA132E_RS0105935 and unknown gene and SA132E_RS0105925 and SA132E_RS0105940 and unknown gene and SA132E_RS0105930 | -
RIBFLVt2r: riboflavin transport in via proton symport reversible | H+ [extracellular space] + Riboflavin [extracellular space] ⇌ H+ [cytosol] + Riboflavin [cytosol] | several | - | SA132E_RS0108400 | -
SALCpts: salicin transport via PEP:Pyr PTS | Phosphoenolpyruvate [cytosol] + Salicin [extracellular space] → Pyruvate [cytosol] + Salicin 6-phosphate [cytosol] | several | - | unknown genes and SA132E_RS0105840 | -
SANILAMIDEt2r: Sulfanilamide transport via proton symport | H+ [extracellular space] + Sulfanilamide [extracellular space] ⇌ H+ [cytosol] + Sulfanilamide [cytosol] | several | - | - | -
SBTpts: D sorbitol transport via PEPPyr PTS | Phosphoenolpyruvate [cytosol] + D-glucitol [extracellular space] → Pyruvate [cytosol] + D-Sorbitol 6-phosphate [cytosol] | several | - | unknown genes and SA132E_RS0105840 and unknown genes | -
SERt2r: L-serine reversible transport via proton symport | H+ [extracellular space] + L-serine [extracellular space] ⇌ H+ [cytosol] + L-serine [cytosol] | several | - | SA132E_RS0109795 or SA132E_RS0113770 | -
SHEMEabc: Siroheme transport via ABC system | ATP [cytosol] + H2O [cytosol] + Siroheme [extracellular space] → ADP [cytosol] + H+ [cytosol] + phosphate [cytosol] + Siroheme [cytosol] | several | - | - | -
SO4t2: sulfate transport in via proton symport | H+ [extracellular space] + sulfate [extracellular space] ⇌ H+ [cytosol] + sulfate [cytosol] | several | - | - | -
SPMDabc: spermidine transport via ABC system | ATP [cytosol] + H2O [cytosol] + Spermidine [extracellular space] → ADP [cytosol] + H+ [cytosol] + phosphate [cytosol] + Spermidine [cytosol] | several | 3.6.3.31 | SA132E_RS0105925 and SA132E_RS0105930 and unknown gene and SA132E_RS0105940 and SA132E_RS0105935 and unknown genes | -
SSZt2r: Sulfasalazine transport via proton symport | H+ [extracellular space] + Sulfasalazine [extracellular space] ⇌ H+ [cytosol] + Sulfasalazine [cytosol] | several | - | - | -
SUCCt2r: succinate transport via proton symport | H+ [extracellular space] + Succinate [extracellular space] ⇌ H+ [cytosol] + Succinate [cytosol] | several | - | - | -
SUCpts: sucrose transport via PEP:Pyr PTS | Phosphoenolpyruvate [cytosol] + Sucrose [extracellular space] → Pyruvate [cytosol] + Sucrose 6-phosphate [cytosol] | several | 2.7.1.69 | SA132E_RS0113435 and SA132E_RS0105840 and unknown gene and SA132E_RS0113435 | -
SULFPt2r: Sulfapyridine transport via proton symport | H+ [extracellular space] + Sulfapyridine [extracellular space] ⇌ H+ [cytosol] + Sulfapyridine [cytosol] | several | - | - | -
TABt2r: 1 2 4-Triaminobenzene transport via proton symport | H+ [extracellular space] + 1,2,4-Triaminobenzene [extracellular space] ⇌ H+ [cytosol] + 1,2,4-Triaminobenzene [cytosol] | several | - | - | -
THMDt2r: Thymidine Transport in via Proton Symport Reversible | H+ [extracellular space] + Thymidine [extracellular space] ⇌ H+ [cytosol] + Thymidine [cytosol] | several | - | SA132E_RS0103280 | -
THMDt4: Thymidine Transport in via Sodium Symport | Sodium [extracellular space] + Thymidine [extracellular space] → Sodium [cytosol] + Thymidine [cytosol] | several | - | SA132E_RS0101975 | -
THMabc: thiamine transport via ABC system | ATP [cytosol] + H2O [cytosol] + Thiamin [extracellular space] → ADP [cytosol] + H+ [cytosol] + phosphate [cytosol] + Thiamin [cytosol] | several | - | - | -
THMtrbc: Thiamine Transprot (Passive - Red Blood Cell) | Thiamin [extracellular space] ⇌ Thiamin [cytosol] | several | - | - | -
TMAOt2r: Trimethylamine N-oxide transport via proton symport, reversible | H+ [extracellular space] + Trimethylamine N-oxide [extracellular space] ⇌ H+ [cytosol] + Trimethylamine N-oxide [cytosol] | several | - | - | -
TMAt2r: Trimethylamine transport via proton symport, reversible | H+ [extracellular space] + trimethylamine [extracellular space] ⇌ H+ [cytosol] + trimethylamine [cytosol] | several | - | - | -
TREpts: trehalose transport via PEP:Pyr PTS | Phosphoenolpyruvate [cytosol] + Trehalose [extracellular space] → Pyruvate [cytosol] + alpha,alpha-Trehalose 6-phosphate [cytosol] | several | 2.7.1.69 | SA132E_RS0102820 and SA132E_RS0102820 and SA132E_RS0105840 and unknown gene | -
URAt2: uracil transport in via proton symport | H+ [extracellular space] + uracil [extracellular space] → H+ [cytosol] + uracil [cytosol] | several | - | SA132E_RS0106470 | -
UREAt: Urea Transport via Facilitate Diffusion | Urea [extracellular space] ⇌ Urea [cytosol] | several | - | SA132E_RS0112945 | -
URIt2r: Uridine Transport in via Proton Symport Reversible | H+ [extracellular space] + Uridine [extracellular space] ⇌ H+ [cytosol] + Uridine [cytosol] | several | - | SA132E_RS0103280 | -
URIt4: Uridine Transport in via Sodium Symport | Sodium [extracellular space] + Uridine [extracellular space] → Sodium [cytosol] + Uridine [cytosol] | several | - | SA132E_RS0101975 | -
VALt2r: L-valine reversible transport via proton symport | H+ [extracellular space] + L-valine [extracellular space] ⇌ H+ [cytosol] + L-valine [cytosol] | several | - | SA132E_RS0107970 or SA132E_RS0101935 or SA132E_RS0101300 | -
VALt4: L-Valine Transport in via Sodium Symport | Sodium [extracellular space] + L-valine [extracellular space] → Sodium [cytosol] + L-valine [cytosol] | several | - | 644279.4.258_27.peg or 644279.4.374_27.peg | -
XANt2: xanthine transport in via proton symport | H+ [extracellular space] + Xanthine [extracellular space] → H+ [cytosol] + Xanthine [cytosol] | several | - | 644279.4.482.peg | -
ZNabc: zinc transport via ABC system | ATP [cytosol] + H2O [cytosol] + Zinc [extracellular space] → ADP [cytosol] + H+ [cytosol] + phosphate [cytosol] + Zinc [cytosol] | several | 3.6.3.5 | SA132E_RS0109105 and unknown gene and SA132E_RS0109100 | -
r1144: Major Facilitator (Mfs) Tcdb:2.A.18.6.3 | L-glutamate [extracellular space] + Sodium [extracellular space] → L-glutamate [cytosol] + Sodium [cytosol] | several | - | SA132E_RS0113255 | -
r1421: Free Diffusion | formaldehyde [extracellular space] ⇌ formaldehyde [cytosol] | several | - | - | -
r2137: Major Facilitator(MFS) TCDB:2.A.1.14.6 | Chloride [extracellular space] ⇌ Chloride [cytosol] | several | - | - | -
t7ACZP: 7-Aminoclonazepam transport, reversible, hypothetical reaction | 7-Aminoclonazepam [extracellular space] ⇌ 7-Aminoclonazepam [cytosol] | several | - | - | -
tANZP: 7-Amino Nitrozepam transport, reversible, hypothetical reaction | 7-Amino Nitrozepam [extracellular space] ⇌ 7-Amino Nitrozepam [cytosol] | several | - | - | -
tCAP: Chloramphenicol transport, reversible, hypothetical reaction | Chloramphenicol [extracellular space] ⇌ Chloramphenicol [cytosol] | several | - | - | -
tCZP: Clonazepam transport, reversible, hypothetical reaction | Clonazepam [extracellular space] ⇌ Clonazepam [cytosol] | several | - | - | -
tNCAP: Nitrosochloramphenicol transport, reversible, hypothetical reaction | Nitrosochloramphenicol [extracellular space] ⇌ Nitrosochloramphenicol [cytosol] | several | - | - | -
tNZP: Nitrazepam transport, reversible, hypothetical reaction | Nitrazepam, Benzalin, Neozepam [extracellular space] ⇌ Nitrazepam, Benzalin, Neozepam [cytosol] | several | - | - | -
ADOCBLabc: Adenosylcobalamin transport via ABC system | Adenosylcobalamin [extracellular space] + ATP [cytosol] + H2O [cytosol] → Adenosylcobalamin [cytosol] + ADP [cytosol] + H+ [cytosol] + phosphate [cytosol] | several | - | 644279.4.696_55.peg | -
CBLTDe: Release of B12 by SIMPle Diffusion | Adenosylcobalamin [cytosol] → Adenosylcobalamin [extracellular space] | several | - | - | -
CBL1abc: Cob(1)alamin transport via ABC system | ATP [cytosol] + Cob(I)alamin [extracellular space] + H2O [cytosol] → ADP [cytosol] + Cob(I)alamin [cytosol] + H+ [cytosol] + phosphate [cytosol] | several | 3.6.3.33 | - | -
CBl1te: Cobalamin secretion | Cob(I)alamin [cytosol] → Cob(I)alamin [extracellular space] | several | - | - | -
Cuabc: Copper transport via ABC system | ATP [cytosol] + Cu2+ [extracellular space] + H2O [cytosol] → ADP [cytosol] + Cu2+ [cytosol] + H+ [cytosol] + phosphate [cytosol] | several | 3.6.3.4 | SA132E_RS0114445 | -
Cut1: Copper export via ATPase | ATP [cytosol] + Cu2+ [cytosol] + H2O [cytosol] → ADP [cytosol] + Cu2+ [extracellular space] + H+ [cytosol] + phosphate [cytosol] | several | 3.6.3, 3.6.3.4 | SA132E_RS0114445 | -
HKt: H+/K+ Gastric/Non-Gastric P-ATPase And ABC ATPase | ATP [cytosol] + H2O [cytosol] + potassium [extracellular space] → ADP [cytosol] + H+ [extracellular space] + potassium [cytosol] + phosphate [cytosol] | several | 3.6.3.10, 3.6.3.12 | SA132E_RS0111845 or SA132E_RS0111850 or SA132E_RS0111840 | -
Kt1r: potassium transport via uniport reversible (facilitated diffusion) | potassium [extracellular space] ⇌ potassium [cytosol] | several | - | - | -
Kt3: potassium proton antiporter irreversible | H+ [extracellular space] + potassium [cytosol] → H+ [cytosol] + potassium [extracellular space] | several | - | SA132E_RS0105860 | -
NH4t4: ammonium transport out via K+ antiport | potassium [cytosol] + Ammonium [extracellular space] → potassium [extracellular space] + Ammonium [cytosol] | several | - | SA132E_RS0111640 | -
MG2abc: magnesium transport via ABC system | ATP [cytosol] + H2O [cytosol] + magnesium [extracellular space] → ADP [cytosol] + H+ [cytosol] + magnesium [cytosol] + phosphate [cytosol] | several | 3.6.3.2 | - | -
MGt5: magnesium transport in/out via permease (no H+) | magnesium [cytosol] ⇌ magnesium [extracellular space] | several | - | SA132E_RS0113265 or SA132E_RS0113430 | -
RIBABCte: D-ribose transport out via ABC system | ATP [cytosol] + H2O [cytosol] + D-ribose [cytosol] → ADP [cytosol] + H+ [cytosol] + phosphate [cytosol] + D-ribose [extracellular space] | several | - | unknown genes and SA132E_RS0101725 | -
RIBabc: D-ribose transport via ABC system | ATP [cytosol] + H2O [cytosol] + D-ribose [extracellular space] → ADP [cytosol] + H+ [cytosol] + phosphate [cytosol] + D-ribose [cytosol] | several | 3.6.3.17 | unknown genes and SA132E_RS0101725) or SA132E_RS0101730 | -